One subsystem of SRR22360827_bin.14 (ParkinsonLab/Chicken_microbiome), a genome-scale metabolic model of an organism or community that the file does not name: 4 reactions and 1 gene.
The model file names no subsystems; reactions are grouped by the subsystem or pathway that their identifiers have in BiGG, VMH, KEGG or MetaCyc, so a group may be only a fragment of its pathway.

1. D-fructose-1,6-bisphosphate D-glyceraldehyde-3-phosphate-lyase (glycerone-phosphate-forming), EC 4.1.2.13, 4.1.2.7
   D-fructose-1,6-bisphosphate <-> Glycerone-phosphate + Glyceraldehyde3-phosphate  (cytosol)
   Genes: k141_48391_2118_2795
   KEGG R01068; MetaNetX MNXR99459

2. Sedoheptulose 1,7-bisphosphate D-glyceraldehyde-3-phosphate-lyase, EC 4.1.2.13, 4.1.2.7
   Sedoheptulose 1,7-bisphosphate <-> Glycerone-phosphate + D-Erythrose4-phosphate  (cytosol)
   Genes: k141_48391_2118_2795
   KEGG R01829; MetaNetX MNXR99461

3. D-Fructose 1-phosphate D-glyceraldehyde-3-phosphate-lyase, EC 4.1.2.13, 4.1.2.7
   D-fructose-1-phosphate <-> D-Glyceraldehyde + Glycerone-phosphate  (cytosol)
   Genes: k141_48391_2118_2795
   KEGG R02568; MetaNetX MNXR99460

4. beta-D-fructose-1,6-bisphosphate D-glyceraldehyde-3-phosphate-lyase (glycerone-phosphate-forming), EC 4.1.2.13, 4.1.2.7
   1,6-di-O-phosphonato-beta-D-fructofuranose <-> Glycerone-phosphate + Glyceraldehyde3-phosphate  (cytosol)
   Genes: k141_48391_2118_2795

Subsystem: formaldehyde assimilation II (assimilatory RuMP Cycle)